Pathway: Nucleotide metabolism - Buchnera aphidicola JF98 (Acyrthosiphon pisum)
KEGG pathway baw01232
Organism: Buchnera aphidicola JF98 (Acyrthosiphon pisum) (Prokaryotes > Bacteria > Enterobacteria > Buchnera)
Projected from a reference pathway through KEGG orthologs, so not all of it need apply to this organism.
Class: Pathway map

Pyrimidine deoxyribonucleotide biosynthesis, UDP => dTTP (module M00938, partly present):
1) UDP <=> dUDP. dUDP + Thioredoxin disulfide + H2O <=> Thioredoxin + UDP (R02018, EC 1.17.4.1). Catalysed by ribonucleoside-diphosphate reductase beta chain: nrdB (CWU_01155).
2) dUDP <=> dUTP. Reaction R02331. No gene is listed for this step.
3) dUTP => dUMP. dUTP + H2O <=> dUMP + Diphosphate (R02100, EC 3.6.1.23). Catalysed by dUTP diphosphatase: dut (CWU_03605).
4) dUMP => dTMP. dUMP + 5,10-Methylenetetrahydrofolate <=> Dihydrofolate + dTMP (R02101, EC 2.1.1.45). Catalysed by thymidylate synthase: thyA (CWU_02860).
5) dTMP => dTDP. ATP + dTMP <=> ADP + dTDP (R02094, EC 2.7.4.9). Catalysed by dTMP kinase: tmk (CWU_02295).
6) dTDP <=> dTTP. Reaction R02093. No gene is listed for this step.

Adenine ribonucleotide biosynthesis, IMP => ADP,ATP (module M00049, partly present):
1) IMP => N6-(1,2-Dicarboxyethyl)-AMP. GTP + IMP + L-Aspartate <=> GDP + Orthophosphate + N6-(1,2-Dicarboxyethyl)-AMP (R01135, EC 6.3.4.4). Catalysed by adenylosuccinate synthase: CWU_03645.
2) N6-(1,2-Dicarboxyethyl)-AMP => AMP. Reaction R01083. No gene is listed for this step.
3) AMP <=> ADP. ATP + AMP <=> 2 ADP (R00127, EC 2.7.4.3). Catalysed by adenylate kinase: adk (CWU_03190).
4) ADP <=> ATP. Reaction R00331. No gene is listed for this step.

Further reactions:
- ADP => dADP. dADP + Thioredoxin disulfide + H2O <=> Thioredoxin + ADP (R02017, EC 1.17.4.1). Catalysed by ribonucleoside-diphosphate reductase beta chain: nrdB.
- GDP => dGDP. dGDP + Thioredoxin disulfide + H2O <=> GDP + Thioredoxin (R02019, EC 1.17.4.1). Catalysed by ribonucleoside-diphosphate reductase beta chain: nrdB.
- CDP => dCDP. dCDP + Thioredoxin disulfide + H2O <=> Thioredoxin + CDP (R02024, EC 1.17.4.1). Catalysed by ribonucleoside-diphosphate reductase beta chain: nrdB.
- Inosine <=> Hypoxanthine. Inosine + Orthophosphate <=> Hypoxanthine + alpha-D-Ribose 1-phosphate (R01863, EC 2.4.2.1). Catalysed by purine-nucleoside phosphorylase: deoD (CWU_03500).
- GMP <=> GDP. ATP + GMP <=> ADP + GDP (R00332, EC 2.7.4.8). Catalysed by guanylate kinase: gmk (CWU_02820).
- UTP => CTP. ATP + UTP + Ammonia <=> ADP + Orthophosphate + CTP (R00571, EC 6.3.4.2). Catalysed by CTP synthase: pyrG (CWU_02685).
- UTP => CTP. ATP + UTP + L-Glutamine + H2O <=> ADP + Orthophosphate + CTP + L-Glutamate (R00573, EC 6.3.4.2). Catalysed by CTP synthase: pyrG.
- Guanosine <=> Guanine. Guanosine + Orthophosphate <=> Guanine + alpha-D-Ribose 1-phosphate (R02147, EC 2.4.2.1). Catalysed by purine-nucleoside phosphorylase: deoD.
- Hypoxanthine => IMP. IMP + Diphosphate <=> Hypoxanthine + 5-Phospho-alpha-D-ribose 1-diphosphate (R01132, EC 2.4.2.8). Catalysed by hypoxanthine phosphoribosyltransferase: CWU_01265.
- GMP => IMP. IMP + Ammonia + NADP+ <=> GMP + NADPH + H+ (R01134, EC 1.7.1.7). Catalysed by GMP reductase: CWU_01305.
- Deoxyguanosine <=> Guanine. Deoxyguanosine + Orthophosphate <=> Guanine + 2-Deoxy-D-ribose 1-phosphate (R01969, EC 2.4.2.1). Catalysed by purine-nucleoside phosphorylase: deoD.
- Guanine => GMP. GMP + Diphosphate <=> Guanine + 5-Phospho-alpha-D-ribose 1-diphosphate (R01229, EC 2.4.2.22, 2.4.2.8). Catalysed by hypoxanthine phosphoribosyltransferase: CWU_01265; xanthine phosphoribosyltransferase: CWU_01650.
- dGMP <=> dGDP. ATP + dGMP <=> ADP + dGDP (R02090, EC 2.7.4.8). Catalysed by guanylate kinase: gmk.
- CMP <=> CDP. ATP + CMP <=> ADP + CDP (R00512, EC 2.7.4.25). Catalysed by CMP/dCMP kinase: cmk (CWU_02005).
- dUMP => dUDP. ATP + dUMP <=> ADP + dUDP (R02098, EC 2.7.4.9). Catalysed by dTMP kinase: tmk.
- dCMP <=> dCDP. ATP + dCMP <=> ADP + dCDP (R01665, EC 2.7.4.25). Catalysed by CMP/dCMP kinase: cmk.
- dCTP => dUTP. dCTP + H2O <=> dUTP + Ammonia (R02325, EC 3.5.4.13). Catalysed by dCTP deaminase: dcd (CWU_00675).
- Adenosine <=> Adenine. Adenosine + Orthophosphate <=> Adenine + alpha-D-Ribose 1-phosphate (R01561, EC 2.4.2.1). Catalysed by purine-nucleoside phosphorylase: deoD.
- Xanthine => Xanthosine 5'-phosphate. Xanthosine 5'-phosphate + Diphosphate <=> Xanthine + 5-Phospho-alpha-D-ribose 1-diphosphate (R02142, EC 2.4.2.22, 2.4.2.8). Catalysed by hypoxanthine phosphoribosyltransferase: CWU_01265; xanthine phosphoribosyltransferase: CWU_01650.
- Xanthosine <=> Xanthine. Xanthosine + Orthophosphate <=> Xanthine + alpha-D-Ribose 1-phosphate (R02297, EC 2.4.2.1). Catalysed by purine-nucleoside phosphorylase: deoD.
- Deoxyinosine <=> Hypoxanthine. Deoxyinosine + Orthophosphate <=> Hypoxanthine + 2-Deoxy-D-ribose 1-phosphate (R02748, EC 2.4.2.1). Catalysed by purine-nucleoside phosphorylase: deoD.
- dAMP <=> dADP. ATP + dAMP <=> ADP + dADP (R01547, EC 2.7.4.3). Catalysed by adenylate kinase: adk.
- Deoxyadenosine <=> Adenine. Deoxyadenosine + Orthophosphate <=> Adenine + 2-Deoxy-D-ribose 1-phosphate (R02557, EC 2.4.2.1). Catalysed by purine-nucleoside phosphorylase: deoD.
